One subsystem of EMBL GEMs Methylobacterium radiotolerans JCM 2831, a genome-scale metabolic model of Methylobacterium radiotolerans JCM 2831: 3 reactions and 8 genes.
The model file names no subsystems; reactions are grouped by the subsystem or pathway that their identifiers have in BiGG, VMH, KEGG or MetaCyc, so a group may be only a fragment of its pathway.

reaction | equation | compartment | EC | gene rule | PMID
Glycolate oxidase | Glycolate + O2 → Glyoxylate + Hydrogen peroxide | cytosol | 1.1.3.15 | MRAD2831_RS46390 or ydiJ or (MRAD2831_RS53400 and glcF and MRAD2831_RS55025) | -
Glyoxylate oxidase | Glyoxylate + H2O + NAD+ → 2 H+ + NADH + Oxalate | cytosol | - | adh or MRAD2831_RS32880 | -
Glycine oxidase | Glycine + H2O + O2 → Glyoxylate + Hydrogen peroxide + Ammonium | cytosol | 1.4.3.19, 1.4.3.3 | WP_085985327.1 | -

Genes: adh, MRAD2831_RS32880, MRAD2831_RS46390, ydiJ, MRAD2831_RS53400, glcF, MRAD2831_RS55025, WP_085985327.1

Subsystem: Glyoxylate and dicarboxylate metabolism